1496.6000.PATRIC.KEGGprot.bhi (csbl/cdifficile_diet_interactions): Tyrosine metabolism
Organism: an organism or community that the file does not name
5 reactions and 7 genes.
The model file names no subsystems; reactions are grouped by the subsystem or pathway that their identifiers have in BiGG, VMH, KEGG or MetaCyc, so a group may be only a fragment of its pathway.
The model names genes by KEGG entries, such as toc:Toce_0214. These are probably homologs, not this organism's own genes.

1. 3,4-Dihydroxyphenylglycolaldehyde Reductase (rxn38318_c), EC 1.1.1.1
   3,4-Dihydroxymandelaldehyde + NADH + H+ ⇌ 3,4-Dihydroxyphenylethyleneglycol + NAD  (cytosol)
   Genes: toc:Toce_0214 or pdc:CDIF630_03291 or pfu:PF0075 or cdf:CD630_03340 or pdc:CDIF630_03250

2. 3-Fumarylpyruvate Fumarylhydrolase (rxn00801_c), EC 3.7.1.-, 3.7.1.20, 3.7.1.5
   3-Fumarylpyruvate + H2O → Pyruvate + H+ + Fumarate  (cytosol)
   Genes: gej:A0V43_04730 or aqt:FN924_17550

3. Homogentisate:oxygen 1,2-oxidoreductase (decyclizing) (rxn01825_c), EC 1.13.11.5
   O2 + Homogentisate → 4-Maleylacetoacetate + H+  (cytosol)

4. 4-Maleylacetoacetate cis-trans-isomerase (rxn02276_c), EC 5.2.1.2
   4-Maleylacetoacetate ⇌ Fumarylacetoacetate  (cytosol)

5. 4-Fumarylacetoacetate Fumarylhydrolase (rxn00993_c), EC 3.7.1.2
   Fumarylacetoacetate + H2O → H+ + Fumarate + Acetoacetate  (cytosol)